Results_151012_glucose_0.25_iMM904_NADcorrected_1127_FTHFLm_YPD_g_m_n_c (tlawrence3/Tasmanian-Devil): Pentose phosphate pathway
Organism: Saccharomyces cerevisiae S288C
9 reactions and 13 genes.
The model file names no subsystems; reactions are grouped by the subsystem or pathway that their identifiers have in BiGG, VMH, KEGG or MetaCyc, so a group may be only a fragment of its pathway.

- D Glucose 6 phosphate → 6 phospho D glucono 1 5 lactone in the endoplasmic reticulum. Glucose 6 phosphate dehydrogenase  endoplasmic reticulum (EC 1.1.1.363, 1.1.1.49), no gene assigned.
- D Glucose 6 phosphate ⇌ beta D glucose 6 phosphate in the cytosol. Glucose 6 phosphate isomerase (EC 5.1.3.15, 5.3.1.9), encoded by PGI1 [YBR196C].
- 6 phospho D glucono 1 5 lactone → 6 Phospho D gluconate in the cytosol. 6-phosphogluconolactonase (EC 3.1.1.31), encoded by SOL1 [YNR034W] or SOL3 [YHR163W] or SOL4 [YGR248W] or SOL2 [YCR073W-A].
- 6 Phospho D gluconate → CO2 + D Ribulose 5 phosphate in the cytosol. Phosphogluconate dehydrogenase (EC 1.1.1.351, 1.1.1.44), encoded by GND2 [YGR256W] or GND1 [YHR183W].
- alpha D Ribose 5 phosphate ⇌ D Ribulose 5 phosphate in the cytosol. Ribose-5-phosphate isomerase (EC 5.3.1.6), encoded by RKI1 [YOR095C].
- alpha D Ribose 5 phosphate + D Xylulose 5 phosphate ⇌ Glyceraldehyde 3 phosphate + Sedoheptulose 7 phosphate in the cytosol. Transketolase (EC 2.2.1.1), encoded by TKL2 [YBR117C] or TKL1 [YPR074C].
- D Erythrose 4 phosphate + D Xylulose 5 phosphate ⇌ D Fructose 6 phosphate + Glyceraldehyde 3 phosphate in the cytosol. Transketolase (EC 2.2.1.1), encoded by TKL1 [YPR074C] or TKL2 [YBR117C].
- Sedoheptulose 7 phosphate → Sedoheptulose 1 7 bisphosphate in the cytosol. Phosphofructokinase (s7p) (EC 2.7.1, 2.7.1.11), encoded by PFK1 [YGR240C] and PFK2 [YMR205C].
- Sedoheptulose 1 7 bisphosphate ⇌ Dihydroxyacetone_phosphate + D Erythrose 4 phosphate in the cytosol. Sedoheptulose 1,7-bisphosphate D-glyceraldehyde-3-phosphate-lyase (EC 4.1.2, 4.1.2.13), encoded by FBA1 [YKL060C].

Genes: FBA1, PGI1, GND2, GND1, PFK1, PFK2, SOL1, SOL3, SOL4, SOL2, RKI1, TKL2, TKL1